Adenine and Adenosine Salvage II (SMP0531606)

Organism: Escherichia coli DORA_B_14
Category: Metabolite Pathway / Metabolic
Propagated by homology from SMP0002083

Description
The salvage of adenine begins with adenine being transporter into the cytosol through a adeP hydrogen symporter. Once in the cytosol adenine is degraded by reacting with a ribose-1-phosphate through an adenosine phosphorylase resulting in the release of a phosphate and adenosine. Adenosine is then deaminated by reacting with water, a hydrogen ion and an adenosine deaminase resulting in the release of an ammonium and a inosine . Inosine can then be phosphorylated through an ATP driven inosine kinase resulting in the release of an ADP, a hydrogen ion and a IMP

References
PMID 1714590, PMID 7610040, PMID 9278503, PMID 1998686, PMID 9097039, PMID 7721718, PMID 7665468, PMID 7686882, PMID 16738553